Path2Models BMID000000140212: Histidine metabolism
Organism: Vibrio splendidus (strain LGP32)
20 reactions and 33 genes.
The model assigns no subsystems; reactions are grouped by the KEGG pathway of their KEGG reaction, so a group may be only a fragment of its pathway. Arrows are two-way because the pipeline did not curate directions.

- H(+) + H2O + 4-Imidazolone-5-propanoate <=> H(+) + N-formimidoyl-L-glutamate(1-) in the intracellular. 4-imidazolone-5-propanoate amidohydrolase (EC 3.5.2.7), encoded by VS_1219 or MetaCyc_GH64_1189_MONOMER.
- H2O + N-formimidoyl-L-glutamate(1-) <=> formamide + L-glutamate in the intracellular. N-Formimino-L-glutamate formiminohydrolase (EC 3.5.3.8), encoded by VS_1218 or MetaCyc_GH64_1188_MONOMER.
- 3-(imidazol-4-yl)-2-oxopropyl phosphate(2-) + L-glutamate <=> L-histidinol phosphate(1-) + 2-oxoglutarate in the intracellular. 5-Amino-2-oxopentanoate:2-oxoglutarate aminotransferase (EC 2.6.1.9), encoded by VS_1152 or VS_2024 or MetaCyc_GH64_1122_MONOMER or MetaCyc_GH64_1990_MONOMER.
- H(+) + H2O + 4-oxoglutaramate <=> H(+) + NH4(+) + 2-oxoglutarate in the intracellular. R00270, no gene assigned.
- NH4(+) + trans-urocanate <=> L-histidine zwitterion in the intracellular. L-histidine ammonia-lyase (urocanate-forming) (EC 4.3.1.3), encoded by VS_0779 or VS_1216 or MetaCyc_GH64_751_MONOMER or MetaCyc_GH64_1185_MONOMER or MetaCyc_GH64_1186_MONOMER.
- H2O + L-histidinal + NAD(+) <=> 2 H(+) + NADH(2-) + L-histidine zwitterion in the intracellular. L-histidinal:NAD+ oxidoreductase (EC 1.1.1.23), encoded by VS_2025 or MetaCyc_GH64_1991_MONOMER.
- 2 H(+) + NADH(2-) + imidazole-4-acetate <=> imidazole-4-acetaldehyde + H2O + NAD(+) in the intracellular. Imidazole acetaldehyde:NAD+ oxidoreductase (EC 1.2.1.3), encoded by VS_II0617 or VS_II0904 or VS_II1334 or MetaCyc_GH64_4405_MONOMER.
- H(+) + NADH(2-) + L-histidinal <=> L-histidinol(1+) + NAD(+) in the intracellular. L-Histidinol:NAD+ oxidoreductase (EC 1.1.1.23), encoded by VS_2025 or MetaCyc_GH64_1991_MONOMER.
- L-histidinol(1+) + phosphate <=> L-histidinol phosphate(1-) + H2O in the intracellular. L-Histidinol-phosphate phosphohydrolase (EC 3.1.3.15), encoded by VS_2023 or MetaCyc_GH64_1989_MONOMER.
- H2O + N-formimidoyl-L-glutamate(1-) <=> N-formyl-L-glutamate(2-) + NH4(+) in the intracellular. N-Formimino-L-glutamate iminohydrolase (EC 3.5.3.13), no gene assigned.
- formate + L-glutamate <=> N-formyl-L-glutamate(2-) + H2O in the intracellular. N-Formyl-L-glutamate amidohydrolase (EC 3.5.1.68), no gene assigned.
- H(+) + D-erythro-1-(imidazol-4-yl)glycerol 3-phosphate(2-) + 5-amino-1-(5-phospho-D-ribosyl)imidazole-4-carboxamide(2-) + L-glutamate <=> 5-[(5-phospho-1-deoxy-D-ribulos-1-ylimino)methylamino]-1-(5-phospho-D-ribosyl)imidazole-4-carboxamide + L-glutamine zwitterion in the intracellular. R04558 (EC 2.4.2.-, 4.1.3.-), encoded by VS_2020 or VS_2022 or MetaCyc_GH64_1986_MONOMER or MetaCyc_GH64_1988_MONOMER.
- 1-(5-phospho-D-ribosyl)-5-[(5-phospho-D-ribosylamino)methylideneamino]imidazole-4-carboxamide(4-) <=> 5-[(5-phospho-1-deoxy-D-ribulos-1-ylimino)methylamino]-1-(5-phospho-D-ribosyl)imidazole-4-carboxamide in the intracellular. N-(5'-Phospho-D-ribosylformimino)-5-amino-1- (5''-phospho-D-ribosyl)-4-imidazolecarboxamide ketol-isomerase (EC 5.3.1.16), encoded by VS_2021 or MetaCyc_GH64_1987_MONOMER.
- L-glutamate + 5-formimidoyltetrahydrofolate(2-) <=> N-formimidoyl-L-glutamate(1-) + (6S)-5,6,7,8-tetrahydrofolate in the intracellular. 5-Formiminotetrahydrofolate:L-glutamate N-formiminotransferase (EC 2.1.2.5, 4.3.1.4), encoded by VS_1218.
- H(+) + 4-Imidazolone-5-propanoate <=> H(+) + H2O + trans-urocanate in the intracellular. 4,5-Dihydro-4-oxo-5-imidazolepropanoate hydro-lyase (EC 4.2.1.49), encoded by VS_1217 or MetaCyc_GH64_1187_MONOMER.
- ATP + 5-phosphoribosyl diphosphate <=> diphosphate(3-) + 1-(5-phospho-D-ribosyl)-ATP in the intracellular. 1-(5-phospho-D-ribosyl)-ATP:diphosphate phospho-alpha-D-ribosyl-transferase (EC 2.4.2.17), encoded by VS_2026 or MetaCyc_GH64_1992_MONOMER.
- H(+) + diphosphate(3-) + 1-(5-phosphoribosyl)-5'-AMP <=> 1-(5-phospho-D-ribosyl)-ATP + H2O in the intracellular. Phosphoribosyl-ATP pyrophosphohydrolase (EC 3.6.1.31), encoded by VS_2019 or MetaCyc_GH64_1985_MONOMER.
- 3-(imidazol-4-yl)-2-oxopropyl phosphate(2-) + H2O <=> D-erythro-1-(imidazol-4-yl)glycerol 3-phosphate(2-) in the intracellular. D-erythro-1-(Imidazol-4-yl)glycerol 3-phosphate hydro-lyase (EC 4.2.1.19), encoded by VS_2023 or MetaCyc_GH64_1989_MONOMER.
- 1-(5-phospho-D-ribosyl)-5-[(5-phospho-D-ribosylamino)methylideneamino]imidazole-4-carboxamide(4-) <=> 1-(5-phosphoribosyl)-5'-AMP + H2O in the intracellular. 1-(5-phospho-D-ribosyl)-AMP 1,6-hydrolase (EC 3.5.4.19), encoded by VS_2019 or MetaCyc_GH64_1985_MONOMER.
- H(+) + H2O + 4-Imidazolone-5-propanoate <=> H(+) + formyl-isoglutamine in the intracellular. R04282, no gene assigned.